# Phospholipid Biosynthesis CL(10:0/15:1(9Z)/18:0/25:0) (PW756684)

Organism: Escherichia coli
Category: Metabolic

## Summary
Phospholipids are membrane components in E. coli. The major phospholipids of E. coli are phosphatidylethanolamine, phosphatidylglycerol and cardiolipin. All phospholipids contain sn-glycerol-3-phosphate esterified with fatty acids at the sn-1 and sn-2 positions. The reaction starts from a glycerone phosphate (dihydroxyacetone phosphate) produced in glycolysis. The glycerone phosphate is transformed to a sn-glycerol 3-phosphate (glycerol 3 phosphate) by NADPH driven glycerol-3-phosphate dehydrogenase. Sn-glycerol 3-phosphate is transformed to a 1-acyl-sn-glycerol 3-phosphate(1-oleyl-2-lyso-phosphatidate , 1-palmitoylglycerol 3-phosphate , 1-stearoyl-sn-glycerol 3-phosphate). This can be achieve by a sn-glycerol-3-phosphate 1-0-acyltransferase that interacts either with a long-chain acyl-CoA or with an acyl-[acp]. The 1-acyl-sn-glycerol 3-phosphate is transformed into a 1,2-diacyl-sn-glycerol 3-phosphate through a 1-acylglycerol-3-phosphate O-acyltransferase. This compound is then converted into a CPD-diacylglycerol through a CTP (phosphatidate cytididyltransferase. CPD-diacylglycerol can be transformed either to a L-1-phosphatidylserine or a L-1-phosphatidylglycerol-phosphate through a phosphatidylserine synthase or a phosphatidylglycerophosphate synthase respectively. The L-1-phosphatidylserine transforms into L-1-phosphatidylethanolamine through a phosphatidylserine decarboxylase, o the other hand L-1-phosphatidylglycerol-phosphate gets transformed into a L-1-phosphatidyl-glycerol through a phosphatidylglycerophosphatase. These 2 products combines produce a cardiolipin and a ethanolamine. The L-1 phosphatidyl-glycerol can also interact with cardiolipin synthase resulting in a glycerol and a cardiolipin.

## References
PMID 26443744